SRR9275362.asm1 (Gibbons-Lab/2021_microbiome_course_data): Thiamine metabolism
Organism: an organism or community that the file does not name
4 reactions and 2 genes.
The model file names no subsystems; reactions are grouped by the subsystem or pathway that their identifiers have in BiGG, VMH, KEGG or MetaCyc, so a group may be only a fragment of its pathway.

1. Thiamin phosphatase (THMP), EC 3.1.3.2
   H2O + Thiamin monophosphate → Phosphate + Thiamin  (cytosol)
   MetaNetX MNXR138861

2. Thiamine diphosphokinase (TMDPK), EC 2.7.6.2
   ATP + Thiamin → AMP + H+ + Thiamine diphosphate  (cytosol)
   Genes: k141_19_31
   MetaNetX MNXR138867

3. Thiaminase (TMN), EC 3.5.99.2
   H2O + Thiamin → 4-Amino-5-hydroxymethyl-2-methylpyrimidine + 4-Methyl-5-(2-hydroxyethyl)-thiazole + H+  (cytosol)
   Genes: k141_17_23
   MetaNetX MNXR138876

4. 4 amino 5 hydroxymethyl 2 methylpyrimidine synthetase (AHMMPS)
   5-amino-1-(5-phospho-D-ribosyl)imidazole + 2 H+ → 4-Amino-5-hydroxymethyl-2-methylpyrimidine + Glycolaldehyde + Phosphate  (cytosol)
   MetaNetX MNXR95632